Reactions with no subsystem in Acetivibrio thermocellus DSM 1313 (part 1 of 3)
Subsystem of Clostridium_thermocellum_DSM_1313_SEED_model (marcelo-nd/bacarena_DF), a genome-scale metabolic model of Acetivibrio thermocellus DSM 1313. It holds 328 reactions and 224 genes.

- H2O + N-Acyl-L-aspartate ⇌ L-Aspartate + Carboxylic acid in the cytosol_0. N-Acyl-L-aspartate amidohydrolase (EC 3.5.1.15), encoded by fig|637887.3.peg.1189.
- H2O + gly-asp-L ⇌ Glycine + L-Aspartate in the cytosol_0. aminopeptidase (EC 3.4.13.18), encoded by fig|637887.3.peg.504 or fig|637887.3.peg.1495 or fig|637887.3.peg.3150 or fig|637887.3.peg.3150.
- H2O + Gly-Phe ⇌ Glycine + L-Phenylalanine in the cytosol_0. Gly-Phe aminopeptidase (EC 3.4.11.2), encoded by fig|637887.3.peg.504 or fig|637887.3.peg.1495 or fig|637887.3.peg.3150 or fig|637887.3.peg.3150.
- H2O + L-alanylglycine ⇌ Glycine + L-Alanine in the cytosol_0. aminopeptidase (EC 3.4.13.18), encoded by fig|637887.3.peg.504 or fig|637887.3.peg.1495 or fig|637887.3.peg.3150 or fig|637887.3.peg.3150.
- H2O + Gly-Tyr ⇌ Glycine + L-Tyrosine in the cytosol_0. Gly-Try aminopeptidase (EC 3.4.11.2), encoded by fig|637887.3.peg.504 or fig|637887.3.peg.1495 or fig|637887.3.peg.3150 or fig|637887.3.peg.3150.
- H2O + Gly-Gln ⇌ Glycine + L-Glutamine in the cytosol_0. aminopeptidase (EC 3.4.13.18), encoded by fig|637887.3.peg.504 or fig|637887.3.peg.1495 or fig|637887.3.peg.3150 or fig|637887.3.peg.3150.
- H2O + Gly-Cys ⇌ Glycine + L-Cysteine in the cytosol_0. Gly-Cys aminopeptidase (EC 3.4.11.2), encoded by fig|637887.3.peg.504 or fig|637887.3.peg.1495 or fig|637887.3.peg.3150 or fig|637887.3.peg.3150.
- H2O + gly-glu-L ⇌ L-Glutamate + Glycine in the cytosol_0. methionyl aminopeptidase, encoded by fig|637887.3.peg.504 or fig|637887.3.peg.1495 or fig|637887.3.peg.3150 or fig|637887.3.peg.3150.
- ATP + L-Glutamate + 10-Formyltetrahydrofolate → ADP + Phosphate + H+ + 10-Formyl-THF-L-glutamate in the cytosol_0. 10-Formyltetrahydrofolate:L-glutamate ligase (ADP-forming) (EC 6.3.2.12, 6.3.2.17), encoded by fig|637887.3.peg.954 and fig|637887.3.peg.954.
- H2O + ala-L-glu-L ⇌ L-Glutamate + L-Alanine in the cytosol_0. methionyl aminopeptidase, encoded by fig|637887.3.peg.504 or fig|637887.3.peg.1495 or fig|637887.3.peg.3150 or fig|637887.3.peg.3150.
- 2-Oxoglutarate + 4-Hydroxy-L-glutamate ⇌ L-Glutamate + 4-Hydroxy-2-oxoglutarate in the cytosol_0. 4-Hydroxy-L-glutamate:2-oxoglutarate aminotransferase (EC 2.6.1.23), encoded by fig|637887.3.peg.1810 or fig|637887.3.peg.413 or fig|637887.3.peg.1589.
- ATP + L-Glutamate + H+ ⇌ ADP + L-Glutamyl 1-phosphate in the cytosol_0. ATP:L-glutamate 1-phosphotransferase (EC 2.7.2.13), encoded by fig|637887.3.peg.2277.
- 0.00858713 Phosphatidylglycerol dioctadecanoyl + 0.00180606 Stearoyllipoteichoic acid (n=24), linked, unsubstituted + 0.00180606 Anteisoheptadecanoyllipoteichoic acid (n=24), linked, D-alanine substituted + 0.0282247 UTP + 0.00180606 Stearoyllipoteichoic acid (n=24), linked, D-alanine substituted + 0.00793966 Pyridoxal phosphate + 0.148326 L-Asparagine + 0.00793966 Putrescine + 0.056954 L-Cysteine + 0.161028 L-Proline + 0.00180606 glycerol teichoic acid (n=45), linked, unsubstituted + 0.00180606 Anteisoheptadecanoyllipoteichoic acid (n=24), linked, unsubstituted + 0.00858713 Diisoheptadecanoylphosphatidylethanolamine + 0.00858713 Stearoylcardiolipin (B. subtilis) + 0.00858713 phosphatidylethanolamine dioctadecanoyl + 0.00180606 Anteisoheptadecanoyllipoteichoic acid (n=24), linked, N-acetyl-D-glucosamine + 0.00793966 Tetrahydrofolate + 0.00793966 Fe2+ + 0.0163543 dATP + 0.00793966 fe3 + 0.00793966 2-Demethylmenaquinone 8 + 0.00793966 NADP + 0.00793966 FAD + 0.00793966 Cu2+ + DNA replication + 0.00793966 Calomide + 0.00793966 5-Methyltetrahydrofolate + 0.00180606 Stearoyllipoteichoic acid (n=24), linked, glucose substituted + 0.00793966 Ca2+ + 0.00793966 Mn2+ + 0.323695 L-Lysine + 0.409331 Glycine + 0.0105221 dCTP + 0.00180606 tcam + 0.00858713 Dianteisoheptadecanoylphosphatidylglycerol + 0.216753 L-Serine + 0.00793966 Sulfate + 0.00793966 Riboflavin + 0.0819482 L-Histidine + 0.00793966 Heme + 0.00793966 Spermidine + 0.261005 L-Glutamate + 0.00180606 Isoheptadecanoyllipoteichoic acid (n=24), linked, N-acetyl-D-glucosamine + 0.261005 L-Glutamine + 0.00180606 Peptidoglycan polymer (n subunits) + 0.148326 L-Aspartate + 0.00180606 Isoheptadecanoyllipoteichoic acid (n=24), linked, glucose substituted + 0.00793966 ACP + 0.00180606 Anteisoheptadecanoyllipoteichoic acid (n=24), linked, glucose substituted + 0.193398 L-Arginine + 0.00180606 glycerol teichoic acid (n=45), linked, glucose substituted + 0.0544956 L-Tryptophan + 0.176189 L-Phenylalanine + 0.270429 L-Isoleucine + 0.00793966 S-Adenosyl-L-methionine + 0.00793966 Menaquinone 8 + 0.186842 L-Threonine + 0.11104 L-Tyrosine + 0.00793966 10-Formyltetrahydrofolate + 0.307716 L-Valine + 0.00180606 glycerol teichoic acid (n=45), linked, D-ala substituted + 41.257 H+ + 0.00858713 Diisoheptadecanoylphosphatidylglycerol + 0.00793966 Mg + 0.00793966 CoA + 0.00858713 Isoheptadecanoylcardiolipin (B. subtilis) + 0.0261242 CTP + 0.00793966 TPP + 0.00793966 Co2+ + 0.00858713 Dianteisoheptadecanoylphosphatidylethanolamine + 0.00793966 K+ + 0.00180606 Bactoprenyl diphosphate + 0.00793966 Zn2+ + 41.2914 ATP + 0.00793966 NAD + 0.113498 L-Methionine + 0.0105221 dGTP + 0.00793966 Ubiquinone-8 + Protein biosynthesis + 0.00793966 Cl- + 0.00793966 GSH + 0.00180606 Stearoyllipoteichoic acid (n=24), linked, N-acetyl-D-glucosamine + 0.00180606 Isoheptadecanoyllipoteichoic acid (n=24), linked, unsubstituted + 0.34746 L-Leucine + 0.267561 L-Alanine + 0.00858713 Anteisoheptadecanoylcardiolipin (B. subtilis) + 0.00180606 Isoheptadecanoyllipoteichoic acid (n=24), linked, D-alanine substituted + 0.0424026 GTP + RNA transcription + 0.00793966 Siroheme + 0.0163543 TTP → 45.354 H2O + 0.00722423 Peptidoglycan polymer (n-1 subunits) + 41.2491 Phosphate + 41.257 ADP + 0.184899 PPi + 0.00793966 Dimethylbenzimidazole + Biomass + 0.00793966 Cobinamide + 0.00793966 apo-ACP in the cytosol_0. GramPositiveBiomass auto biomass, no gene assigned.
- Undecaprenyl-diphospho-N-acetylmuramoyl--N-acetylglucosamine-L-ala-D-glu-meso-2-6-diaminopimeloyl-D-ala-D-ala + Peptidoglycan polymer (n-1 subunits) ⇌ Bactoprenyl diphosphate + Peptidoglycan polymer (n subunits) in the cytosol_0. Peptidoglycan subunit synthesis, encoded by fig|637887.3.peg.2653.
- Prenol-45n teichoic acid-glucose substituted + Peptidoglycan polymer (n-1 subunits) → H+ + glycerol teichoic acid (n=45), linked, glucose substituted + Undecaprenylphosphate in the cytosol_0. Teichoic acid (glucose substituted) export (EC 3.6.3.40), encoded by unknown gene.
- Prenol-45n teichoic acid + Peptidoglycan polymer (n-1 subunits) → H+ + Undecaprenylphosphate + glycerol teichoic acid (n=45), linked, unsubstituted in the cytosol_0. Teichoic acid (unsubstituted) export (EC 3.6.3.40), encoded by unknown gene.
- Prenol-45n teichoic acid-alanine substituted + Peptidoglycan polymer (n-1 subunits) → H+ + Undecaprenylphosphate + glycerol teichoic acid (n=45), linked, D-ala substituted in the cytosol_0. Teichoic acid (D-alanine substituted) export (EC 3.6.3.40), encoded by unknown gene.
- H2O + ala-L-Thr-L ⇌ L-Alanine + L-Threonine in the cytosol_0. methionyl aminopeptidase, encoded by fig|637887.3.peg.504 or fig|637887.3.peg.1495 or fig|637887.3.peg.3150 or fig|637887.3.peg.3150.
- H2O + Ala-Gln ⇌ L-Alanine + L-Glutamine in the cytosol_0. aminopeptidase (EC 3.4.13.18), encoded by fig|637887.3.peg.504 or fig|637887.3.peg.1495 or fig|637887.3.peg.3150 or fig|637887.3.peg.3150.
- H2O + ala-L-asp-L ⇌ L-Alanine + L-Aspartate in the cytosol_0. aminopeptidase (EC 3.4.13.18), encoded by fig|637887.3.peg.504 or fig|637887.3.peg.1495 or fig|637887.3.peg.3150 or fig|637887.3.peg.3150.
- H2O + Ala-His ⇌ L-Alanine + L-Histidine in the cytosol_0. aminopeptidase (EC 3.4.13.18), encoded by fig|637887.3.peg.504 or fig|637887.3.peg.1495 or fig|637887.3.peg.3150 or fig|637887.3.peg.3150.
- H2O + H+ + met-L-ala-L ⇌ L-Alanine + L-Methionine in the cytosol_0. methionyl aminopeptidase, encoded by fig|637887.3.peg.504 or fig|637887.3.peg.1495 or fig|637887.3.peg.3150 or fig|637887.3.peg.3150.
- H2O + Gly-Met ⇌ Glycine + L-Methionine in the cytosol_0. aminopeptidase (EC 3.4.13.18), encoded by fig|637887.3.peg.504 or fig|637887.3.peg.1495 or fig|637887.3.peg.3150 or fig|637887.3.peg.3150.
- H2O + Gly-Leu ⇌ Glycine + L-Leucine in the cytosol_0. Gly-Leu aminopeptidase (EC 3.4.11.2), encoded by fig|637887.3.peg.504 or fig|637887.3.peg.1495 or fig|637887.3.peg.3150 or fig|637887.3.peg.3150.
- H2O + Glycodeoxycholate ⇌ Glycine + Deoxycholate in the cytosol_0. Glycodeoxycholate amidohydrolase (EC 3.5.1.24), encoded by fig|637887.3.peg.1314 or fig|637887.3.peg.1978 or fig|637887.3.peg.2704 or fig|637887.3.peg.2230 or fig|637887.3.peg.1292.
- H2O + gly-asn-L ⇌ Glycine + L-Asparagine in the cytosol_0. methionyl aminopeptidase, encoded by fig|637887.3.peg.504 or fig|637887.3.peg.1495 or fig|637887.3.peg.3150 or fig|637887.3.peg.3150.
- H2O + Taurodeoxycholate ⇌ Taurine + Deoxycholate in the cytosol_0. Taurodeoxycholate amidohydrolase (EC 3.5.1.24), encoded by fig|637887.3.peg.1978 or fig|637887.3.peg.1314 or fig|637887.3.peg.1292 or fig|637887.3.peg.2230 or fig|637887.3.peg.2704.
- H2O + 2 NAD + L-Histidinol ⇌ 2 NADH + 3 H+ + L-Histidine in the cytosol_0. L-Histidinol:NAD+ oxidoreductase (EC 1.1.1.23), encoded by fig|637887.3.peg.460.
- ATP + L-Tyrosine + L-Cysteine + 1-deoxy-D-xylulose5-phosphate → H2O + CO2 + PPi + AMP + L-Alanine + 2 H+ + 4-Methyl-5--2-phosphoethyl-thiazole + 4-Hydroxy-benzylalcohol in the cytosol_0. thiazole phosphate synthesis, encoded by unknown genes and fig|637887.3.peg.1767 and (fig|637887.3.peg.1701 or fig|637887.3.peg.1629).
- Succinate + H+ + Cystathionine ⇌ L-Cysteine + O-Succinyl-L-homoserine in the cytosol_0. O-Succinyl-L-homoserine succinate-lyase (adding cysteine) (EC 2.5.1.48), encoded by fig|637887.3.peg.420.
- H2O + Acyl-CoA ⇌ CoA + Carboxylic acid + 2 H+ in the cytosol_0. Acyl-CoA hydrolase (EC 3.1.2.18, 3.1.2.19, 3.1.2.20), encoded by fig|637887.3.peg.303.
- ATP + CoA + fa6 → PPi + AMP + fa6coa in the cytosol_0. FACOAL160(ISO) (EC 6.2.1.3), encoded by fig|637887.3.peg.1129 or fig|637887.3.peg.2282 or fig|637887.3.peg.742 or fig|637887.3.peg.2171.
- CoA + 2 H+ + 14-methyl-pentadecanoyl-ACP ⇌ fa6coa + ACP in the cytosol_0. 14-methyl-pentadecanoyl-ACP:[acyl-carrier-protein] transferase (EC 2.3.1.0), encoded by fig|637887.3.peg.1402.
- CoA + Myristoyl-ACP ⇌ Myristoyl-CoA + ACP in the cytosol_0. Acyl carrier protein acetyltransferase, encoded by fig|637887.3.peg.1402.
- CoA + H+ + Octodecanoyl-ACP ⇌ strcoa + ACP in the cytosol_0. stearyl-ACP:[acyl-carrier-protein] transferase (EC 2.3.1.3), encoded by fig|637887.3.peg.1402.
- CoA + 2 H+ + 13-methyl-tetra-decanoyl-ACP ⇌ fa3coa + ACP in the cytosol_0. 13-methyl-tetra-decanoyl-ACP:[acyl-carrier-protein] transferase (EC 2.3.1.0), encoded by fig|637887.3.peg.1402.
- 2-Methylbutyryl-CoA + ACP ⇌ CoA + H+ + 2-methylbutyryl-ACP in the cytosol_0. 2-methylbutanoyl-CoA:[acyl-carrier-protein] transferase (EC 2.3.1.0), encoded by fig|637887.3.peg.1402.
- Malonyl-acyl-carrierprotein- + 2-methylbutyryl-ACP → CO2 + ACP + 4-methyl-3-oxo-hexanoyl-ACP in the cytosol_0. 4-methyl-3-oxo-hexanoyl-ACP:malonyl-[acyl-carrier-protein] C-acyltransferase (decarboxylating) (EC 2.3.1.0), encoded by fig|637887.3.peg.1405 and (fig|637887.3.peg.1401 or fig|637887.3.peg.2286 or fig|637887.3.peg.2283).
- Isobutyryl-CoA + ACP ⇌ CoA + H+ + isobutyryl-ACP in the cytosol_0. 2-methylpropionyl-CoA:[acyl-carrier-protein] transferase (EC 2.3.1.0), encoded by fig|637887.3.peg.1402.
- Malonyl-acyl-carrierprotein- + isobutyryl-ACP → CO2 + ACP + 4-methyl-3-oxo-pentanoyl-ACP in the cytosol_0. 2-methylpropionyl-ACP:malonyl-[acyl-carrier-protein] C-acyltransferase (decarboxylating) (EC 2.3.1.0), encoded by (fig|637887.3.peg.2283 or fig|637887.3.peg.1401 or fig|637887.3.peg.2286) and fig|637887.3.peg.1405.
- CoA + 2 H+ + 14-methyl-hexa-decanoyl-ACP ⇌ fa12coa + ACP in the cytosol_0. 14-methyl-hexa-decanoyl-ACP:[acyl-carrier-protein] transferase (EC 2.3.1.0), encoded by fig|637887.3.peg.1402.
- fa12coa + 1-anteisoheptadecanoyl-sn-glycerol 3-phosphate → CoA + H+ + 1,2-dianteisoheptadecanoyl-sn-glycerol 3-phosphate in the cytosol_0. anteisoheptadecanoyl-1-acylglycerol-3-phosphate O-acyltransferase (EC 2.3.1.51), encoded by unknown gene.
- CTP + 1,2-dianteisoheptadecanoyl-sn-glycerol 3-phosphate ⇌ PPi + H+ + CDP-1,2-dianteisoheptadecanoylglycerol in the cytosol_0. anteisoheptadecanoyl-phosphatidate cytidylyltransferase (EC 2.7.7.41), encoded by fig|637887.3.peg.1331.
- Glycerol-3-phosphate + CDP-1,2-dianteisoheptadecanoylglycerol ⇌ CMP + Dianteisoheptadecanoylphosphatidylglycerophosphate in the cytosol_0. anteisoheptadecanoyl-CDPdiacylglycerol:sn-glycerol-3-phosphate 3-phosphatidyltransferase (EC 2.7.8.5), encoded by fig|637887.3.peg.1395 or fig|637887.3.peg.1102.
- Dianteisoheptadecanoylphosphatidylglycerophosphate + H2O → Phosphate + Dianteisoheptadecanoylphosphatidylglycerol + H+ in the cytosol_0. anteisoheptadecanoyl-Phosphatidylglycerophosphate phosphohydrolase (EC 3.1.3.27), encoded by unknown gene.
- 2 Dianteisoheptadecanoylphosphatidylglycerol ⇌ Glycerol + Anteisoheptadecanoylcardiolipin (B. subtilis) in the cytosol_0. anteisoheptadecanoyl-cardiolipin synthase, encoded by fig|637887.3.peg.941.
- 2 Phosphatidylglycerol dioctadecanoyl ⇌ Glycerol + Stearoylcardiolipin (B. subtilis) in the cytosol_0. stearoyl-cardiolipin synthase, encoded by fig|637887.3.peg.941.
- 2 Diisoheptadecanoylphosphatidylglycerol ⇌ Glycerol + Isoheptadecanoylcardiolipin (B. subtilis) in the cytosol_0. isoheptadecanoyl-cardiolipin synthase, encoded by fig|637887.3.peg.941.
- 2 Phosphatidylglycerol ditetradecanoyl ⇌ Glycerol + Myristoylcardiolipin (B. subtilis) in the cytosol_0. myristoyl-cardiolipin synthase, encoded by fig|637887.3.peg.941.
- 2 Diisohexadecanoylphosphatidylglycerol ⇌ Glycerol + Isohexadecanoylcardiolipin (B. subtilis) in the cytosol_0. isohexadecanoyl-cardiolipin synthase, encoded by fig|637887.3.peg.941.
- 2 Diisopentadecanoylphosphatidylglycerol ⇌ Glycerol + Isopentadecanoylcardiolipin (B. subtilis) in the cytosol_0. isopentadecanoyl-cardiolipin synthase, encoded by fig|637887.3.peg.941.
- 2 Phosphatidylglycerol dihexadecanoyl ⇌ Glycerol + Palmitoylcardiolipin (B. subtilis) in the cytosol_0. palmitoyl-cardiolipin synthase, encoded by fig|637887.3.peg.941.
- 2 Diisotetradecanoylphosphatidylglycerol ⇌ Glycerol + Isotetradecanoylcardiolipin (B. subtilis) in the cytosol_0. isotetradecanoyl-cardiolipin synthase, encoded by fig|637887.3.peg.941.
- 2 Dianteisopentadecanoylphosphatidylglycerol ⇌ Glycerol + Anteisopentadecanoylcardiolipin (B. subtilis) in the cytosol_0. anteisopentadecanoyl-cardiolipin synthase, encoded by fig|637887.3.peg.941.
- CDP-1,2-dianteisoheptadecanoylglycerol + L-Serine → Dianteisoheptadecanoylphosphatidylserine + 2 H+ + CMP in the cytosol_0. anteisoheptadecanoyl-CDPdiacylglycerol-serine O-phosphatidyltransferase (EC 2.7.8.8), encoded by unknown gene.
- 2 H+ + Dianteisoheptadecanoylphosphatidylserine → Dianteisoheptadecanoylphosphatidylethanolamine + CO2 in the cytosol_0. anteisoheptadecanoyl-phosphatidylserine decarboxylase (EC 4.1.1.65), encoded by unknown gene.
- ADP + 1,2-dianteisoheptadecanoyl-sn-glycerol 3-phosphate → ATP + 1,2-Dianteisoheptadecanoyl-sn-glycerol in the cytosol_0. anteisoheptadecanoyl-Diacylglycerol kinase (EC 2.7.1.107), encoded by unknown gene.
- 1,2-Dianteisoheptadecanoyl-sn-glycerol + UDP-glucose → UDP + Monoglucosyl-1,2 dianteisoheptadecanoylglycerol in the cytosol_0. anteisoheptadecanoyl-UDP-glucosyltransferase (monoglucosyl), encoded by unknown gene.
- Monoglucosyl-1,2 dianteisoheptadecanoylglycerol + UDP-glucose → UDP + Diglucosyl-1,2 dianteisoheptadecanoylglycerol in the cytosol_0. anteisoheptadecanoyl-UDP-glucosyltransferase (diglucosyl), encoded by unknown gene.
- Diglucosyl-1,2 dianteisoheptadecanoylglycerol + 24 CDPglycerol → 24 H+ + 24 CMP + Anteisoheptadecanoyllipoteichoic acid (n=24), linked, unsubstituted in the cytosol_0. anteisoheptadecanoyl-lipoteichoic acid synthesis (n=24), linked, unsubstituted (EC 2.7.8.12), encoded by unknown gene.
- Anteisoheptadecanoyllipoteichoic acid (n=24), linked, unsubstituted + 24 UDP-N-acetylglucosamine → 24 UDP + Anteisoheptadecanoyllipoteichoic acid (n=24), linked, N-acetyl-D-glucosamine in the cytosol_0. anteisoheptadecanoyl-lipoteichoic acid synthesis (n=24), linked, N-acetylglucosamine substituted (EC 2.7.8.-), encoded by unknown gene.
- 24 ATP + 24 D-Alanine + Anteisoheptadecanoyllipoteichoic acid (n=24), linked, unsubstituted → 24 PPi + 48 H+ + 24 AMP + Anteisoheptadecanoyllipoteichoic acid (n=24), linked, D-alanine substituted in the cytosol_0. anteisoheptadecanoyl-lipoteichoic acid synthesis (n=24), unlinked, D-alanine substituted, encoded by unknown gene.
- Anteisoheptadecanoyllipoteichoic acid (n=24), linked, unsubstituted + 24 UDP-glucose → Anteisoheptadecanoyllipoteichoic acid (n=24), linked, glucose substituted + 24 UDP in the cytosol_0. anteisoheptadecanoyl-lipoteichoic acid synthesis (n=24), linked, glucose substituted (EC 2.4.1.52), encoded by unknown gene.
- fa12coa + Glycerol-3-phosphate → 1-anteisoheptadecanoyl-sn-glycerol 3-phosphate + CoA in the cytosol_0. anteisoheptadecanoyl-glycerol-3-phosphate O-acyltransferase (EC 2.3.1.15), encoded by unknown gene.
- CoA + 2 H+ + 12-methyl-tetra-decanoyl-ACP ⇌ fa4coa + ACP in the cytosol_0. 12-methyl-tetra-decanoyl-ACP:[acyl-carrier-protein] transferase (EC 2.3.1.0), encoded by fig|637887.3.peg.1402.
- CoA + 2 H+ + 12-methyl-tridecanoyl-ACP ⇌ fa1coa + ACP in the cytosol_0. 12-methyl-tridecanoyl-ACP:[acyl-carrier-protein] transferase (EC 2.3.1.0), encoded by fig|637887.3.peg.1402.
- CoA + 2 H+ + 15-methyl-hexa-decanoyl-ACP ⇌ fa11coa + ACP in the cytosol_0. 15-methyl-hexa-decanoyl-ACP:[acyl-carrier-protein] transferase (EC 2.3.1.0), encoded by fig|637887.3.peg.1402.
- fa11coa + 1-isoheptadecanoyl-sn-glycerol 3-phosphate → 1,2-diisoheptadecanoyl-sn-glycerol 3-phosphate + H+ + CoA in the cytosol_0. isoheptadecanoyl-1-acylglycerol-3-phosphate O-acyltransferase (EC 2.3.1.51), encoded by unknown gene.
- CTP + 1,2-diisoheptadecanoyl-sn-glycerol 3-phosphate ⇌ PPi + H+ + CDP-1,2-diisoheptadecanoylglycerol in the cytosol_0. isoheptadecanoyl-phosphatidate cytidylyltransferase (EC 2.7.7.41), encoded by fig|637887.3.peg.1331.
- Glycerol-3-phosphate + CDP-1,2-diisoheptadecanoylglycerol ⇌ CMP + Diisoheptadecanoylphosphatidylglycerophosphate in the cytosol_0. isoheptadecanoyl-CDPdiacylglycerol:sn-glycerol-3-phosphate 3-phosphatidyltransferase (EC 2.7.8.5), encoded by fig|637887.3.peg.1395 or fig|637887.3.peg.1102.
- H2O + Diisoheptadecanoylphosphatidylglycerophosphate → H+ + Diisoheptadecanoylphosphatidylglycerol + Phosphate in the cytosol_0. isoheptadecanoyl-Phosphatidylglycerophosphate phosphohydrolase (EC 3.1.3.27), encoded by unknown gene.
- CDP-1,2-diisoheptadecanoylglycerol + L-Serine → Diisoheptadecanoylphosphatidylserine + 2 H+ + CMP in the cytosol_0. isoheptadecanoyl-CDPdiacylglycerol-serine O-phosphatidyltransferase (EC 2.7.8.8), encoded by unknown gene.
- 2 H+ + Diisoheptadecanoylphosphatidylserine → CO2 + Diisoheptadecanoylphosphatidylethanolamine in the cytosol_0. isoheptadecanoyl-phosphatidylserine decarboxylase (EC 4.1.1.65), encoded by unknown gene.
- ADP + 1,2-diisoheptadecanoyl-sn-glycerol 3-phosphate → 1,2-Diisoheptadecanoyl-sn-glycerol + ATP in the cytosol_0. isoheptadecanoyl-Diacylglycerol kinase (EC 2.7.1.107), encoded by unknown gene.
- 1,2-Diisoheptadecanoyl-sn-glycerol + UDP-glucose → UDP + Monoglucosyl-1,2 diisoheptadecanoylglycerol in the cytosol_0. isoheptadecanoyl-UDP-glucosyltransferase (monoglucosyl), encoded by unknown gene.
- UDP-glucose + Monoglucosyl-1,2 diisoheptadecanoylglycerol → UDP + Diglucosyl-1,2 diisoheptadecanoylglycerol in the cytosol_0. isoheptadecanoyl-UDP-glucosyltransferase (diglucosyl), encoded by unknown gene.
- Diglucosyl-1,2 diisoheptadecanoylglycerol + 24 CDPglycerol → 24 CMP + Isoheptadecanoyllipoteichoic acid (n=24), linked, unsubstituted + 24 H+ in the cytosol_0. isoheptadecanoyl-lipoteichoic acid synthesis (n=24), linked, unsubstituted (EC 2.7.8.12), encoded by unknown gene.
- Isoheptadecanoyllipoteichoic acid (n=24), linked, unsubstituted + 24 ATP + 24 D-Alanine → 48 H+ + 24 PPi + 24 AMP + Isoheptadecanoyllipoteichoic acid (n=24), linked, D-alanine substituted in the cytosol_0. isoheptadecanoyl-lipoteichoic acid synthesis (n=24), unlinked, D-alanine substituted, encoded by unknown gene.
- Isoheptadecanoyllipoteichoic acid (n=24), linked, unsubstituted + 24 UDP-glucose → 24 UDP + Isoheptadecanoyllipoteichoic acid (n=24), linked, glucose substituted in the cytosol_0. isoheptadecanoyl-lipoteichoic acid synthesis (n=24), linked, glucose substituted (EC 2.4.1.52), encoded by unknown gene.
- 24 UDP-N-acetylglucosamine + Isoheptadecanoyllipoteichoic acid (n=24), linked, unsubstituted → Isoheptadecanoyllipoteichoic acid (n=24), linked, N-acetyl-D-glucosamine + 24 UDP in the cytosol_0. isoheptadecanoyl-lipoteichoic acid synthesis (n=24), linked, N-acetylglucosamine substituted (EC 2.7.8.-), encoded by unknown gene.
- fa11coa + Glycerol-3-phosphate → CoA + 1-isoheptadecanoyl-sn-glycerol 3-phosphate in the cytosol_0. isoheptadecanoyl-glycerol-3-phosphate O-acyltransferase (EC 2.3.1.15), encoded by unknown gene.
- Isovaleryl-CoA + ACP ⇌ CoA + H+ + isovaleryl-ACP in the cytosol_0. 3-methylbutanoyl-CoA:[acyl-carrier-protein] transferase (EC 2.3.1.0), encoded by fig|637887.3.peg.1402.
- Malonyl-acyl-carrierprotein- + isovaleryl-ACP → CO2 + ACP + 5-methyl-3-oxo-hexanoyl-ACP in the cytosol_0. 3-methylbutanoyl-ACP:malonyl-[acyl-carrier-protein] C-acyltransferase (decarboxylating) (EC 2.3.1.0), encoded by fig|637887.3.peg.1405 and (fig|637887.3.peg.1401 or fig|637887.3.peg.2286 or fig|637887.3.peg.2283).
- NADPH + H+ + 5-methyl-3-oxo-hexanoyl-ACP ⇌ NADP + 5-methyl-3-hydroxy-hexanoyl-ACP in the cytosol_0. 5-methyl-3-oxo-hexanoyl-ACP:NADP+ oxidoreductase (EC 1.1.1.0), encoded by fig|637887.3.peg.891 or fig|637887.3.peg.1403.
- 5-methyl-3-hydroxy-hexanoyl-ACP → 5-methyl-trans-hex-2-enoyl-ACP + H2O in the cytosol_0. 5-methyl-3-hydroxy-hexanoyl-ACP hydro-lyase (EC 4.2.1.0), encoded by unknown gene.
- NADH + H+ + 5-methyl-trans-hex-2-enoyl-ACP → NAD + 5-methyl-hexanoyl-ACP in the cytosol_0. 5-methyl-trans-hex-2-enoyl-ACP:NAD+ oxidoreductase (A-specific) (EC 1.3.1.0), encoded by fig|637887.3.peg.788.
- Malonyl-acyl-carrierprotein- + 5-methyl-hexanoyl-ACP → CO2 + ACP + 7-methyl-3-oxo-octanoyl-ACP in the cytosol_0. 5-methyl-hexanoyl-ACP:malonyl-[acyl-carrier-protein] C-acyltransferase (decarboxylating) (EC 2.3.1.0), encoded by fig|637887.3.peg.1405 and (fig|637887.3.peg.1401 or fig|637887.3.peg.2286 or fig|637887.3.peg.2283).
- NADPH + H+ + 7-methyl-3-oxo-octanoyl-ACP ⇌ NADP + 7-methyl-3-hydroxy-octanoyl-ACP in the cytosol_0. 7-methyl-3-oxo-octanoyl-ACP:NADP+ oxidoreductase (EC 1.1.1.0), encoded by fig|637887.3.peg.1403 or fig|637887.3.peg.891.
- 7-methyl-3-hydroxy-octanoyl-ACP → H2O + 7-methyl-trans-oct-2-enoyl-ACP in the cytosol_0. 7-methyl-3-hydroxy-octanoyl-ACP hydro-lyase (EC 4.2.1.0), encoded by unknown gene.
- NADH + H+ + 7-methyl-trans-oct-2-enoyl-ACP → NAD + 7-methyl-octanoyl-ACP in the cytosol_0. 7-methyl-trans-oct-2-enoyl-ACP:NAD+ oxidoreductase (A-specific) (EC 1.3.1.0), encoded by fig|637887.3.peg.788.
- Malonyl-acyl-carrierprotein- + 7-methyl-octanoyl-ACP → CO2 + ACP + 9-methyl-3-oxo-decanoyl-ACP in the cytosol_0. 7-methyl-octanoyl-ACP:malonyl-[acyl-carrier-protein] C-acyltransferase (decarboxylating) (EC 2.3.1.0), encoded by fig|637887.3.peg.1405 and (fig|637887.3.peg.2283 or fig|637887.3.peg.2286 or fig|637887.3.peg.1401).
- NADPH + H+ + 9-methyl-3-oxo-decanoyl-ACP ⇌ NADP + 9-methyl-3-hydroxy-decanoyl-ACP in the cytosol_0. 9-methyl-3-oxo-decanoyl-ACP:NADP+ oxidoreductase (EC 1.1.1.0), encoded by fig|637887.3.peg.1403 or fig|637887.3.peg.891.
- 9-methyl-3-hydroxy-decanoyl-ACP → H2O + 9-methyl-trans-dec-2-enoyl-ACP in the cytosol_0. 9-methyl-3-hydroxy-decanoyl-ACP hydro-lyase (EC 4.2.1.0), encoded by unknown gene.
- NADH + H+ + 9-methyl-trans-dec-2-enoyl-ACP → NAD + 9-methyl-decanoyl-ACP in the cytosol_0. 9-methyl-trans-dec-2-enoyl-ACP:NAD+ oxidoreductase (A-specific) (EC 1.3.1.0), encoded by fig|637887.3.peg.788.
- Malonyl-acyl-carrierprotein- + 9-methyl-decanoyl-ACP → CO2 + ACP + 11-methyl-3-oxo-dodecanoyl-ACP in the cytosol_0. 9-methyl-decanoyl-ACP:malonyl-[acyl-carrier-protein] C-acyltransferase (decarboxylating) (EC 2.3.1.0), encoded by (fig|637887.3.peg.1401 or fig|637887.3.peg.2286 or fig|637887.3.peg.2283) and fig|637887.3.peg.1405.
- NADPH + H+ + 11-methyl-3-oxo-dodecanoyl-ACP ⇌ NADP + 11-methyl-3-hydroxy-dodecanoyl-ACP in the cytosol_0. 11-methyl-3-oxo-dodecanoyl-ACP:NADP+ oxidoreductase (EC 1.1.1.0), encoded by fig|637887.3.peg.891 or fig|637887.3.peg.1403.
- 11-methyl-3-hydroxy-dodecanoyl-ACP → 11-methyl-trans-dodec-2-enoyl-ACP + H2O in the cytosol_0. 11-methyl-3-hydroxy-dodecanoyl-ACP hydro-lyase (EC 4.2.1.0), encoded by unknown gene.
- NADH + H+ + 11-methyl-trans-dodec-2-enoyl-ACP → NAD + 11-methyl-dodecanoyl-ACP in the cytosol_0. 11-methyl-trans-dodec-2-enoyl-ACP:NAD+ oxidoreductase (A-specific) (EC 1.3.1.0), encoded by fig|637887.3.peg.788.
- Malonyl-acyl-carrierprotein- + 11-methyl-dodecanoyl-ACP → CO2 + ACP + 13-methyl-3-oxo-tetra-decanoyl-ACP in the cytosol_0. 11-methyl-dodecanoyl-ACP:malonyl-[acyl-carrier-protein] C-acyltransferase (decarboxylating) (EC 2.3.1.0), encoded by fig|637887.3.peg.1405 and (fig|637887.3.peg.2286 or fig|637887.3.peg.1401 or fig|637887.3.peg.2283).
- NADPH + H+ + 13-methyl-3-oxo-tetra-decanoyl-ACP ⇌ NADP + 13-methyl-3-hydroxy-tetra-decanoyl-ACP in the cytosol_0. 13-methyl-3-oxo-tetra-decanoyl-ACP:NADP+ oxidoreductase (EC 1.1.1.0), encoded by fig|637887.3.peg.1403 or fig|637887.3.peg.891.